Lightreactions in an organism or community that the file does not name
Subsystem of Model Exported from COBRA Toolbox (emilpaulitz/PCM), a genome-scale metabolic model of an organism or community that the file does not name. It holds 31 reactions and 60 genes.

reaction | equation | compartment | EC | gene rule | PMID
ATPase_h | Adenosine 5-diphosphate [chloroplast] + Orthophosphate [chloroplast] + 4 H+, proton [thylakoidLumen] → H2O, water [chloroplast] + Adenosine 5-triphosphate [chloroplast] + 3 H+, proton [chloroplast] | several | 3.6.3.14 | - | -
ATPase_h_REV: ATPase (reversible) | H2O, water [chloroplast] + Adenosine 5-triphosphate [chloroplast] + 3 H+, proton [chloroplast] → Adenosine 5-diphosphate [chloroplast] + Orthophosphate [chloroplast] + 4 H+, proton [thylakoidLumen] | several | 3.6.3.14 | - | -
NGAM_h: ATP phosphohydrolase | H2O, water + Adenosine 5-triphosphate + 0.331164 prot_G00234 + 0.324491 prot_G01560 → Adenosine 5-diphosphate + Orthophosphate + H+, proton | chloroplast | 3.6.1.5, 3.6.1.8, 3.6.1.15, 3.6.1.-, 7.1.2.2 | ATBla_1_1G28530 and ATBla_1_5G64950 | -
NDH_h_EXP_1: ferredoxin---quinone oxidoreductase (H+-translocating); NDH-1L complex; 7.1.1.10 | 6 H+, proton [chloroplast] + 2 Reduced ferredoxin [chloroplast] + Plastoquinone-9 [chloroplast] + 1.99597 prot_G00374 [chloroplast] → 4 H+, proton [thylakoidLumen] + 2 Oxidized ferredoxin [chloroplast] + Plastoquinol-9 [chloroplast] | several | 7.1.1.- | ATBla_1_1G22960 | -
PSI_h_EXP_1: photosystem I | Oxidized ferredoxin + Photon + Reduced plastocyanin + 0.0144818 prot_G00072 + 0.00779213 prot_G00137 + 0.00908125 prot_G00209 + 0.0133628 prot_G00282 + 0.0102082 prot_G00314 + 0.00905254 prot_G00410 + 0.00902096 prot_G00502 + 0.0110078 prot_G00555 + 0.0137037 prot_G01010 + 0.0110085 prot_G01361 + 0.0597409 prot_P56766 + 0.0591982 prot_P56767 + 0.00296727 prot_P56768 + 0.00359532 prot_P56769 + 0.00648722 prot_P62090 → Reduced ferredoxin + Oxidized plastocyanin | chloroplast | 1.97.1.12 | ATBla_1_1G12060 and ATBla_1_1G17240 and ATBla_1_1G37040 and ATBla_1_1G38020 and ATBla_1_1G47580 and ATBla_1_1G50790 and ATBla_1_2G20240 and ATBla_1_2G46010 and ATBla_1_4G19510 and ATBla_1_5G62680 and AtCg00340 and AtCg00350 and AtCg00510 and AtCg00630 and AtCg01060 | -
NDH_h_EXP_10: ferredoxin---quinone oxidoreductase (H+-translocating); NDH-1L complex; 7.1.1.10 | 6 H+, proton [chloroplast] + 2 Reduced ferredoxin [chloroplast] + Plastoquinone-9 [chloroplast] + 180.677 prot_G01037 [chloroplast] → 4 H+, proton [thylakoidLumen] + 2 Oxidized ferredoxin [chloroplast] + Plastoquinol-9 [chloroplast] | several | 7.1.1.- | ATBla_1_4G46550 | -
PSI_h_EXP_2: photosystem I | Oxidized ferredoxin + Photon + Reduced plastocyanin + 0.0144818 prot_G00072 + 0.00779213 prot_G00137 + 0.0133628 prot_G00282 + 0.0102082 prot_G00314 + 0.00905254 prot_G00410 + 0.00902096 prot_G00502 + 0.0110078 prot_G00555 + 0.00904034 prot_G00678 + 0.0137037 prot_G01010 + 0.0110085 prot_G01361 + 0.0597409 prot_P56766 + 0.0591982 prot_P56767 + 0.00296727 prot_P56768 + 0.00359532 prot_P56769 + 0.00648722 prot_P62090 → Reduced ferredoxin + Oxidized plastocyanin | chloroplast | 1.97.1.12 | ATBla_1_1G12060 and ATBla_1_1G17240 and ATBla_1_1G37040 and ATBla_1_1G38020 and ATBla_1_1G50790 and ATBla_1_2G20240 and ATBla_1_2G46010 and ATBla_1_3G25280 and ATBla_1_4G19510 and ATBla_1_5G62680 and AtCg00340 and AtCg00350 and AtCg00510 and AtCg00630 and AtCg01060 | -
NDH_h_EXP_11: ferredoxin---quinone oxidoreductase (H+-translocating); NDH-1L complex; 7.1.1.10 | 6 H+, proton [chloroplast] + 2 Reduced ferredoxin [chloroplast] + Plastoquinone-9 [chloroplast] + 0.074558 prot_G01550 [chloroplast] → 4 H+, proton [thylakoidLumen] + 2 Oxidized ferredoxin [chloroplast] + Plastoquinol-9 [chloroplast] | several | 7.1.1.- | ATBla_1_5G21050 | -
PSI_h_EXP_3: photosystem I | Oxidized ferredoxin + Photon + Reduced plastocyanin + 0.0144818 prot_G00072 + 0.00779213 prot_G00137 + 0.00908125 prot_G00209 + 0.0133628 prot_G00282 + 0.0102082 prot_G00314 + 0.00905254 prot_G00410 + 0.0110078 prot_G00555 + 0.00888745 prot_G01005 + 0.0137037 prot_G01010 + 0.0110085 prot_G01361 + 0.0597409 prot_P56766 + 0.0591982 prot_P56767 + 0.00296727 prot_P56768 + 0.00359532 prot_P56769 + 0.00648722 prot_P62090 → Reduced ferredoxin + Oxidized plastocyanin | chloroplast | 1.97.1.12 | ATBla_1_1G12060 and ATBla_1_1G17240 and ATBla_1_1G37040 and ATBla_1_1G38020 and ATBla_1_1G47580 and ATBla_1_1G50790 and ATBla_1_2G46010 and ATBla_1_4G19510 and ATBla_1_4G35750 and ATBla_1_5G62680 and AtCg00340 and AtCg00350 and AtCg00510 and AtCg00630 and AtCg01060 | -
NDH_h_EXP_12: ferredoxin---quinone oxidoreductase (H+-translocating); NDH-1L complex; 7.1.1.10 | 6 H+, proton [chloroplast] + 2 Reduced ferredoxin [chloroplast] + Plastoquinone-9 [chloroplast] + 1.74259 prot_G01370 [chloroplast] → 4 H+, proton [thylakoidLumen] + 2 Oxidized ferredoxin [chloroplast] + Plastoquinol-9 [chloroplast] | several | 7.1.1.- | ATBla_1_5G42910 | -
PSI_h_EXP_4: photosystem I | Oxidized ferredoxin + Photon + Reduced plastocyanin + 0.0144818 prot_G00072 + 0.00779213 prot_G00137 + 0.00908125 prot_G00209 + 0.0102082 prot_G00314 + 0.00905254 prot_G00410 + 0.00902096 prot_G00502 + 0.0110078 prot_G00555 + 0.0137037 prot_G01010 + 0.01352 prot_G01085 + 0.0110085 prot_G01361 + 0.0597409 prot_P56766 + 0.0591982 prot_P56767 + 0.00296727 prot_P56768 + 0.00359532 prot_P56769 + 0.00648722 prot_P62090 → Reduced ferredoxin + Oxidized plastocyanin | chloroplast | 1.97.1.12 | ATBla_1_1G17240 and ATBla_1_1G37040 and ATBla_1_1G38020 and ATBla_1_1G47580 and ATBla_1_1G50790 and ATBla_1_2G20240 and ATBla_1_2G46010 and ATBla_1_4G12890 and ATBla_1_4G19510 and ATBla_1_5G62680 and AtCg00340 and AtCg00350 and AtCg00510 and AtCg00630 and AtCg01060 | -
NDH_h_EXP_13: ferredoxin---quinone oxidoreductase (H+-translocating); NDH-1L complex; 7.1.1.10 | 6 H+, proton [chloroplast] + 2 Reduced ferredoxin [chloroplast] + Plastoquinone-9 [chloroplast] + 7.74289 prot_G01476 [chloroplast] → 4 H+, proton [thylakoidLumen] + 2 Oxidized ferredoxin [chloroplast] + Plastoquinol-9 [chloroplast] | several | 7.1.1.- | ATBla_1_5G57000 | -
PSI_h_EXP_5: photosystem I | Oxidized ferredoxin + Photon + Reduced plastocyanin + 0.0144818 prot_G00072 + 0.00779213 prot_G00137 + 0.0133628 prot_G00282 + 0.0102082 prot_G00314 + 0.00905254 prot_G00410 + 0.0110078 prot_G00555 + 0.00904034 prot_G00678 + 0.00888745 prot_G01005 + 0.0137037 prot_G01010 + 0.0110085 prot_G01361 + 0.0597409 prot_P56766 + 0.0591982 prot_P56767 + 0.00296727 prot_P56768 + 0.00359532 prot_P56769 + 0.00648722 prot_P62090 → Reduced ferredoxin + Oxidized plastocyanin | chloroplast | 1.97.1.12 | ATBla_1_1G12060 and ATBla_1_1G17240 and ATBla_1_1G37040 and ATBla_1_1G38020 and ATBla_1_1G50790 and ATBla_1_2G46010 and ATBla_1_3G25280 and ATBla_1_4G19510 and ATBla_1_4G35750 and ATBla_1_5G62680 and AtCg00340 and AtCg00350 and AtCg00510 and AtCg00630 and AtCg01060 | -
NDH_h_EXP_2: ferredoxin---quinone oxidoreductase (H+-translocating); NDH-1L complex; 7.1.1.10 | 6 H+, proton [chloroplast] + 2 Reduced ferredoxin [chloroplast] + Plastoquinone-9 [chloroplast] + 8.33939 prot_G00272 [chloroplast] → 4 H+, proton [thylakoidLumen] + 2 Oxidized ferredoxin [chloroplast] + Plastoquinol-9 [chloroplast] | several | 7.1.1.- | ATBla_1_1G24770 | -
PSI_h_EXP_6: photosystem I | Oxidized ferredoxin + Photon + Reduced plastocyanin + 0.0144818 prot_G00072 + 0.00779213 prot_G00137 + 0.0102082 prot_G00314 + 0.00905254 prot_G00410 + 0.00902096 prot_G00502 + 0.0110078 prot_G00555 + 0.00904034 prot_G00678 + 0.0137037 prot_G01010 + 0.01352 prot_G01085 + 0.0110085 prot_G01361 + 0.0597409 prot_P56766 + 0.0591982 prot_P56767 + 0.00296727 prot_P56768 + 0.00359532 prot_P56769 + 0.00648722 prot_P62090 → Reduced ferredoxin + Oxidized plastocyanin | chloroplast | 1.97.1.12 | ATBla_1_1G17240 and ATBla_1_1G37040 and ATBla_1_1G38020 and ATBla_1_1G50790 and ATBla_1_2G20240 and ATBla_1_2G46010 and ATBla_1_3G25280 and ATBla_1_4G12890 and ATBla_1_4G19510 and ATBla_1_5G62680 and AtCg00340 and AtCg00350 and AtCg00510 and AtCg00630 and AtCg01060 | -
NDH_h_EXP_3: ferredoxin---quinone oxidoreductase (H+-translocating); NDH-1L complex; 7.1.1.10 | 6 H+, proton [chloroplast] + 2 Reduced ferredoxin [chloroplast] + Plastoquinone-9 [chloroplast] + 16.6114 prot_G00293 [chloroplast] → 4 H+, proton [thylakoidLumen] + 2 Oxidized ferredoxin [chloroplast] + Plastoquinol-9 [chloroplast] | several | 7.1.1.- | ATBla_1_1G27370 | -
PSI_h_EXP_7: photosystem I | Oxidized ferredoxin + Photon + Reduced plastocyanin + 0.0144818 prot_G00072 + 0.00779213 prot_G00137 + 0.00908125 prot_G00209 + 0.0102082 prot_G00314 + 0.00905254 prot_G00410 + 0.0110078 prot_G00555 + 0.00888745 prot_G01005 + 0.0137037 prot_G01010 + 0.01352 prot_G01085 + 0.0110085 prot_G01361 + 0.0597409 prot_P56766 + 0.0591982 prot_P56767 + 0.00296727 prot_P56768 + 0.00359532 prot_P56769 + 0.00648722 prot_P62090 → Reduced ferredoxin + Oxidized plastocyanin | chloroplast | 1.97.1.12 | ATBla_1_1G17240 and ATBla_1_1G37040 and ATBla_1_1G38020 and ATBla_1_1G47580 and ATBla_1_1G50790 and ATBla_1_2G46010 and ATBla_1_4G12890 and ATBla_1_4G19510 and ATBla_1_4G35750 and ATBla_1_5G62680 and AtCg00340 and AtCg00350 and AtCg00510 and AtCg00630 and AtCg01060 | -
NDH_h_EXP_4: ferredoxin---quinone oxidoreductase (H+-translocating); NDH-1L complex; 7.1.1.10 | 6 H+, proton [chloroplast] + 2 Reduced ferredoxin [chloroplast] + Plastoquinone-9 [chloroplast] + 803.255 prot_G00222 [chloroplast] → 4 H+, proton [thylakoidLumen] + 2 Oxidized ferredoxin [chloroplast] + Plastoquinol-9 [chloroplast] | several | 7.1.1.- | ATBla_1_1G63110 | -
PSI_h_EXP_8: photosystem I | Oxidized ferredoxin + Photon + Reduced plastocyanin + 0.0144818 prot_G00072 + 0.00779213 prot_G00137 + 0.0102082 prot_G00314 + 0.00905254 prot_G00410 + 0.0110078 prot_G00555 + 0.00904034 prot_G00678 + 0.00888745 prot_G01005 + 0.0137037 prot_G01010 + 0.01352 prot_G01085 + 0.0110085 prot_G01361 + 0.0597409 prot_P56766 + 0.0591982 prot_P56767 + 0.00296727 prot_P56768 + 0.00359532 prot_P56769 + 0.00648722 prot_P62090 → Reduced ferredoxin + Oxidized plastocyanin | chloroplast | 1.97.1.12 | ATBla_1_1G17240 and ATBla_1_1G37040 and ATBla_1_1G38020 and ATBla_1_1G50790 and ATBla_1_2G46010 and ATBla_1_3G25280 and ATBla_1_4G12890 and ATBla_1_4G19510 and ATBla_1_4G35750 and ATBla_1_5G62680 and AtCg00340 and AtCg00350 and AtCg00510 and AtCg00630 and AtCg01060 | -
NDH_h_EXP_5: ferredoxin---quinone oxidoreductase (H+-translocating); NDH-1L complex; 7.1.1.10 | 6 H+, proton [chloroplast] + 2 Reduced ferredoxin [chloroplast] + Plastoquinone-9 [chloroplast] + 161.198 prot_G00117 [chloroplast] → 4 H+, proton [thylakoidLumen] + 2 Oxidized ferredoxin [chloroplast] + Plastoquinol-9 [chloroplast] | several | 7.1.1.- | ATBla_1_1G66990 | -
R01195_REV: Ferredoxin:NADP+ oxidoreductase (reversible) | NADPH + 2 Oxidized ferredoxin + 0.127756 prot_G00234 + 0.125181 prot_G01560 → NADP+ + H+, proton + 2 Reduced ferredoxin | chloroplast | 1.18.1.2 | ATBla_1_1G28530 and ATBla_1_5G64950 | -
NDH_h_EXP_6: ferredoxin---quinone oxidoreductase (H+-translocating); NDH-1L complex; 7.1.1.10 | 6 H+, proton [chloroplast] + 2 Reduced ferredoxin [chloroplast] + Plastoquinone-9 [chloroplast] + 642.999 prot_G00648 [chloroplast] → 4 H+, proton [thylakoidLumen] + 2 Oxidized ferredoxin [chloroplast] + Plastoquinol-9 [chloroplast] | several | 7.1.1.- | ATBla_1_2G38590 | -
R08409: Plastoquinol:oxidized-plastocyanin oxidoreductase | 2 H+, proton [chloroplast] + 2 Oxidized plastocyanin [chloroplast] + Plastoquinol-9 [chloroplast] + 0.475146 prot_G01156 [chloroplast] → 4 H+, proton [thylakoidLumen] + 2 Reduced plastocyanin [chloroplast] + Plastoquinone-9 [chloroplast] | several | 7.1.1.6 | ATBla_1_4G13380 | -
NDH_h_EXP_7: ferredoxin---quinone oxidoreductase (H+-translocating); NDH-1L complex; 7.1.1.10 | 6 H+, proton [chloroplast] + 2 Reduced ferredoxin [chloroplast] + Plastoquinone-9 [chloroplast] + 3.88277 prot_G00880 [chloroplast] → 4 H+, proton [thylakoidLumen] + 2 Oxidized ferredoxin [chloroplast] + Plastoquinol-9 [chloroplast] | several | 7.1.1.- | ATBla_1_3G10510 | -
NDH_h_EXP_8: ferredoxin---quinone oxidoreductase (H+-translocating); NDH-1L complex; 7.1.1.10 | 6 H+, proton [chloroplast] + 2 Reduced ferredoxin [chloroplast] + Plastoquinone-9 [chloroplast] + 0.182257 prot_G00833 [chloroplast] → 4 H+, proton [thylakoidLumen] + 2 Oxidized ferredoxin [chloroplast] + Plastoquinol-9 [chloroplast] | several | 7.1.1.- | ATBla_1_3G25400 | -
NDH_h_EXP_9: ferredoxin---quinone oxidoreductase (H+-translocating); NDH-1L complex; 7.1.1.10 | 6 H+, proton [chloroplast] + 2 Reduced ferredoxin [chloroplast] + Plastoquinone-9 [chloroplast] + 13.7115 prot_G01049 [chloroplast] → 4 H+, proton [thylakoidLumen] + 2 Oxidized ferredoxin [chloroplast] + Plastoquinol-9 [chloroplast] | several | 7.1.1.- | ATBla_1_4G44790 | -
PSII_h_EXP_1: photosystem II | 2 H2O, water [chloroplast] + 4 H+, proton [chloroplast] + 4 Photon [chloroplast] + 2 Plastoquinone-9 [chloroplast] + 0.00847227 prot_G00089 [chloroplast] + 0.0043989 prot_G00241 [chloroplast] + 0.00587067 prot_G00299 [chloroplast] + 0.00851752 prot_G00352 [chloroplast] + 0.00411388 prot_G00440 [chloroplast] + 0.00354605 prot_G00499 [chloroplast] + 0.00334461 prot_G00831 [chloroplast] + 0.0105881 prot_G00846 [chloroplast] + 0.00747528 prot_G00999 [chloroplast] + 0.0144323 prot_P56761 [chloroplast] + 0.0204497 prot_P56777 [chloroplast] + 0.0189283 prot_P56778 [chloroplast] + 0.00342562 prot_P56779 [chloroplast] + 0.00281071 prot_P56780 [chloroplast] + 0.00150243 prot_P56781 [chloroplast] + 0.0025454 prot_P56782 [chloroplast] + 0.00239724 prot_P56790 [chloroplast] + 0.00163125 prot_P60129 [chloroplast] + 0.00139477 prot_P61839 [chloroplast] + 0.00161446 prot_P62095 [chloroplast] + 0.00152104 prot_P62100 [chloroplast] + 0.00138054 prot_P62109 [chloroplast] + 0.00172321 prot_P62113 [chloroplast] + 0.0142094 prot_P83755 [chloroplast] → O2, oxygen [chloroplast] + 4 H+, proton [thylakoidLumen] + 2 Plastoquinol-9 [chloroplast] | several | 1.10.3.9 | ATBla_1_1G15580 and ATBla_1_1G42540 and ATBla_1_1G60210 and ATBla_1_1G70910 and ATBla_1_2G14010 and ATBla_1_2G29880 and ATBla_1_3G30300 and ATBla_1_3G46500 and ATBla_1_4G13950 and AtCg00020 and AtCg00070 and AtCg00080 and AtCg00220 and AtCg00270 and AtCg00280 and AtCg00300 and AtCg00550 and AtCg00560 and AtCg00570 and AtCg00580 and AtCg00680 and AtCg00690 and AtCg00700 and AtCg00710 | -
PSII_h_EXP_2: photosystem II | 2 H2O, water [chloroplast] + 4 H+, proton [chloroplast] + 4 Photon [chloroplast] + 2 Plastoquinone-9 [chloroplast] + 0.00847227 prot_G00089 [chloroplast] + 0.0043989 prot_G00241 [chloroplast] + 0.00587067 prot_G00299 [chloroplast] + 0.00851752 prot_G00352 [chloroplast] + 0.00411388 prot_G00440 [chloroplast] + 0.00354605 prot_G00499 [chloroplast] + 0.00334461 prot_G00831 [chloroplast] + 0.0105881 prot_G00846 [chloroplast] + 0.00721216 prot_G01168 [chloroplast] + 0.0144323 prot_P56761 [chloroplast] + 0.0204497 prot_P56777 [chloroplast] + 0.0189283 prot_P56778 [chloroplast] + 0.00342562 prot_P56779 [chloroplast] + 0.00281071 prot_P56780 [chloroplast] + 0.00150243 prot_P56781 [chloroplast] + 0.0025454 prot_P56782 [chloroplast] + 0.00239724 prot_P56790 [chloroplast] + 0.00163125 prot_P60129 [chloroplast] + 0.00139477 prot_P61839 [chloroplast] + 0.00161446 prot_P62095 [chloroplast] + 0.00152104 prot_P62100 [chloroplast] + 0.00138054 prot_P62109 [chloroplast] + 0.00172321 prot_P62113 [chloroplast] + 0.0142094 prot_P83755 [chloroplast] → O2, oxygen [chloroplast] + 4 H+, proton [thylakoidLumen] + 2 Plastoquinol-9 [chloroplast] | several | 1.10.3.9 | ATBla_1_1G15580 and ATBla_1_1G42540 and ATBla_1_1G60210 and ATBla_1_1G70910 and ATBla_1_2G14010 and ATBla_1_2G29880 and ATBla_1_3G30300 and ATBla_1_3G46500 and ATBla_1_4G28070 and AtCg00020 and AtCg00070 and AtCg00080 and AtCg00220 and AtCg00270 and AtCg00280 and AtCg00300 and AtCg00550 and AtCg00560 and AtCg00570 and AtCg00580 and AtCg00680 and AtCg00690 and AtCg00700 and AtCg00710 | -
PSII_h_EXP_3: photosystem II | 2 H2O, water [chloroplast] + 4 H+, proton [chloroplast] + 4 Photon [chloroplast] + 2 Plastoquinone-9 [chloroplast] + 0.00847227 prot_G00089 [chloroplast] + 0.0043989 prot_G00241 [chloroplast] + 0.00587067 prot_G00299 [chloroplast] + 0.00851752 prot_G00352 [chloroplast] + 0.00411388 prot_G00440 [chloroplast] + 0.00354605 prot_G00499 [chloroplast] + 0.00334461 prot_G00831 [chloroplast] + 0.00747528 prot_G00999 [chloroplast] + 0.0106338 prot_G01336 [chloroplast] + 0.0144323 prot_P56761 [chloroplast] + 0.0204497 prot_P56777 [chloroplast] + 0.0189283 prot_P56778 [chloroplast] + 0.00342562 prot_P56779 [chloroplast] + 0.00281071 prot_P56780 [chloroplast] + 0.00150243 prot_P56781 [chloroplast] + 0.0025454 prot_P56782 [chloroplast] + 0.00239724 prot_P56790 [chloroplast] + 0.00163125 prot_P60129 [chloroplast] + 0.00139477 prot_P61839 [chloroplast] + 0.00161446 prot_P62095 [chloroplast] + 0.00152104 prot_P62100 [chloroplast] + 0.00138054 prot_P62109 [chloroplast] + 0.00172321 prot_P62113 [chloroplast] + 0.0142094 prot_P83755 [chloroplast] → O2, oxygen [chloroplast] + 4 H+, proton [thylakoidLumen] + 2 Plastoquinol-9 [chloroplast] | several | 1.10.3.9 | ATBla_1_1G15580 and ATBla_1_1G42540 and ATBla_1_1G60210 and ATBla_1_1G70910 and ATBla_1_2G14010 and ATBla_1_2G29880 and ATBla_1_3G30300 and ATBla_1_4G13950 and ATBla_1_5G65300 and AtCg00020 and AtCg00070 and AtCg00080 and AtCg00220 and AtCg00270 and AtCg00280 and AtCg00300 and AtCg00550 and AtCg00560 and AtCg00570 and AtCg00580 and AtCg00680 and AtCg00690 and AtCg00700 and AtCg00710 | -
PSII_h_EXP_4: photosystem II | 2 H2O, water [chloroplast] + 4 H+, proton [chloroplast] + 4 Photon [chloroplast] + 2 Plastoquinone-9 [chloroplast] + 0.00847227 prot_G00089 [chloroplast] + 0.0043989 prot_G00241 [chloroplast] + 0.00587067 prot_G00299 [chloroplast] + 0.00851752 prot_G00352 [chloroplast] + 0.00411388 prot_G00440 [chloroplast] + 0.00354605 prot_G00499 [chloroplast] + 0.00334461 prot_G00831 [chloroplast] + 0.00721216 prot_G01168 [chloroplast] + 0.0106338 prot_G01336 [chloroplast] + 0.0144323 prot_P56761 [chloroplast] + 0.0204497 prot_P56777 [chloroplast] + 0.0189283 prot_P56778 [chloroplast] + 0.00342562 prot_P56779 [chloroplast] + 0.00281071 prot_P56780 [chloroplast] + 0.00150243 prot_P56781 [chloroplast] + 0.0025454 prot_P56782 [chloroplast] + 0.00239724 prot_P56790 [chloroplast] + 0.00163125 prot_P60129 [chloroplast] + 0.00139477 prot_P61839 [chloroplast] + 0.00161446 prot_P62095 [chloroplast] + 0.00152104 prot_P62100 [chloroplast] + 0.00138054 prot_P62109 [chloroplast] + 0.00172321 prot_P62113 [chloroplast] + 0.0142094 prot_P83755 [chloroplast] → O2, oxygen [chloroplast] + 4 H+, proton [thylakoidLumen] + 2 Plastoquinol-9 [chloroplast] | several | 1.10.3.9 | ATBla_1_1G15580 and ATBla_1_1G42540 and ATBla_1_1G60210 and ATBla_1_1G70910 and ATBla_1_2G14010 and ATBla_1_2G29880 and ATBla_1_3G30300 and ATBla_1_4G28070 and ATBla_1_5G65300 and AtCg00020 and AtCg00070 and AtCg00080 and AtCg00220 and AtCg00270 and AtCg00280 and AtCg00300 and AtCg00550 and AtCg00560 and AtCg00570 and AtCg00580 and AtCg00680 and AtCg00690 and AtCg00700 and AtCg00710 | -
R01195: Ferredoxin:NADP+ oxidoreductase | NADP+ + H+, proton + 2 Reduced ferredoxin + 0.0159694 prot_G00234 + 0.0156477 prot_G01560 → NADPH + 2 Oxidized ferredoxin | chloroplast | 1.18.1.2 | ATBla_1_1G28530 and ATBla_1_5G64950 | -

Genes: ATBla_1_1G22960, ATBla_1_4G46550, ATBla_1_5G21050, ATBla_1_5G42910, ATBla_1_5G57000, ATBla_1_1G24770, ATBla_1_1G27370, ATBla_1_1G63110, ATBla_1_1G66990, ATBla_1_2G38590, ATBla_1_3G10510, ATBla_1_3G25400, ATBla_1_4G44790, ATBla_1_1G28530, ATBla_1_5G64950, ATBla_1_1G15580, ATBla_1_1G42540, ATBla_1_1G60210, ATBla_1_1G70910, ATBla_1_2G14010, ATBla_1_2G29880, ATBla_1_3G30300, ATBla_1_3G46500, ATBla_1_4G13950, AtCg00020, AtCg00070, AtCg00080, AtCg00220, AtCg00270, AtCg00280, AtCg00300, AtCg00550, AtCg00560, AtCg00570, AtCg00580, AtCg00680, AtCg00690, AtCg00700, AtCg00710, ATBla_1_4G28070, ATBla_1_5G65300, ATBla_1_1G12060, ATBla_1_1G17240, ATBla_1_1G37040, ATBla_1_1G38020, ATBla_1_1G47580, ATBla_1_1G50790, ATBla_1_2G20240, ATBla_1_2G46010, ATBla_1_4G19510, ATBla_1_5G62680, AtCg00340, AtCg00350, AtCg00510, AtCg00630, AtCg01060, ATBla_1_3G25280, ATBla_1_4G35750, ATBla_1_4G12890, ATBla_1_4G13380